AGORA2 Proteus mirabilis PR03: Citric acid cycle
Organism: Proteus mirabilis PR03
24 reactions and 40 genes.
Reactions are grouped by the subsystem they have in other AGORA2 strains.

1. aconitase (half-reaction A, Citrate hydro-lyase), EC 4.2.1.3
   Citrate <=> cis-Aconitate + H2O  (cytoplasm)
   Genes: G420_RS0104600 or ((G420_RS0113610 or WP_017827691.1) and unknown gene)

2. aconitase (half-reaction B, Isocitrate hydro-lyase), EC 4.2.1.3
   cis-Aconitate + H2O <=> Isocitrate  (cytoplasm)
   Genes: G420_RS0104600 or ((WP_017827691.1 or G420_RS0113610) and unknown gene)

3. Isocitrate Dehydrogenase (NADP), EC 1.1.1.42
   Isocitrate + NADP+ => 2-Oxoglutarate + CO2 + NADPH  (cytoplasm)
   Genes: 1279010.3.1276_7.peg or 1279010.3.2384_7.peg

4. 2-oxoglutarate dehydrogenase, EC 1.2.4.2
   2-Oxoglutarate + H+ + Thiamine diphosphate => 3-Carboxy-1-hydroxypropyl-ThPP + CO2  (cytoplasm)
   Genes: 1279010.3.3183_12.peg or 1279010.3.3184_11.peg

5. 3-Carboxy-1-hydroxypropyl-ThPP:lipoamide, EC 1.2.4.2
   3-Carboxy-1-hydroxypropyl-ThPP + lipoamide <=> S-Succinyldihydrolipoamide + Thiamine diphosphate  (cytoplasm)
   Genes: 1279010.3.3183_12.peg or 1279010.3.3184_11.peg

6. Isocitrate lyase, EC 4.1.3.1
   Isocitrate => glyoxylate + Succinate  (cytoplasm)
   Genes: 1279010.3.1408_41.peg

7. succinate dehydrogenase
   FAD + Succinate => FADH2 + Fumarate  (cytoplasm)
   Genes: G420_RS0116385 or G420_RS0116380 or ((G420_RS0116370 or G420_RS0106040) and (G420_RS0116375 or G420_RS0106045 or WP_004244416.1) and unknown gene) or WP_004245412.1 or G420_RS0106030 or WP_004252782.1 or WP_004245411.1 or G420_RS0106035

8. fumarate reductase, EC 1.3.99.1
   Fumarate + Menaquinol 8 => Menaquinone 8 + Succinate  (cytoplasm)
   Genes: 1279010.3.1197_26.peg or 1279010.3.1198_24.peg or 1279010.3.1199_23.peg or 1279010.3.1200_22.peg or 1279010.3.3186_22.peg

9. Malate dehydrogenase (menaquinone 8 as acceptor), EC 1.1.5.4
   L-malate + Menaquinone 8 => Menaquinol 8 + Oxaloacetate  (cytoplasm)
   Genes: 1279010.3.833_40.peg

10. Malate Dehydrogenase, EC 1.1.1.299, 1.1.1.37
   L-malate + NAD+ <=> H+ + NADH + Oxaloacetate  (cytoplasm)
   Genes: 1279010.3.2311_38.peg

11. ITP oxaloacetate carboxy lyase adding ITP phosphoenolpyruvate forming, irreversible
   ITP(3-) + Oxaloacetate => CO2 + IDP(3-) + Phosphoenolpyruvate  (cytoplasm)
   Genes: WP_017826988.1 or G420_RS0100885

12. Oxaloacetate synthase, reversible, EC 2.3.3.1, 2.3.3.3, 4.1.3.7
   Citrate + CoA + H+ <=> Acetyl-CoA + H2O + Oxaloacetate  (cytoplasm)
   Genes: 1279010.3.3189.peg

13. phosphoenolpyruvate carboxykinase, EC 4.1.1.49
   ATP + Oxaloacetate => ADP + CO2 + Phosphoenolpyruvate  (cytoplasm)
   Genes: G420_RS0104065

14. succinate dehydrogenase (irreversible) (menaquinone8)
   Menaquinone 8 + Succinate => Fumarate + Menaquinol 8  (cytoplasm)
   Genes: 1279010.3.3187_33.peg or 1279010.3.3188_29.peg

15. fumarate reductase, EC 1.3.99.1
   2-Demethylmenaquinol 8 + Fumarate => 2-Demethylmenaquinone 8 + Succinate  (cytoplasm)
   Genes: 1279010.3.1197_26.peg or 1279010.3.1198_24.peg or 1279010.3.1199_23.peg or 1279010.3.1200_22.peg or 1279010.3.3186_22.peg

16. succinate dehydrogenase (irreversible), EC 1.3.5.2
   Ubiquinone-8 + Succinate => Fumarate + Ubiquinol-8  (cytoplasm)
   Genes: 1279010.3.3187_33.peg or 1279010.3.3188_29.peg

17. fumarate reductase, EC 1.3.99.1
   Fumarate + Ubiquinol-8 => Ubiquinone-8 + Succinate  (cytoplasm)

18. succinyl-CoA synthetase (ADP-forming), EC 6.2.1.5
   ATP + CoA + Succinate <=> ADP + phosphate + Succinyl-CoA  (cytoplasm)
   Genes: 1279010.3.3181_20.peg or 1279010.3.3182_21.peg

19. succinyl-CoA:enzyme N6-(dihydrolipoyl)lysine S-succinyltransferase, irreversible
   dihydrolipoamide + Succinyl-CoA => S-Succinyldihydrolipoamide + CoA  (cytoplasm)
   Genes: 1279010.3.3183_12.peg or 1279010.3.3184_11.peg

20. Fumarase, EC 4.2.1.2
   Fumarate + H2O <=> L-malate  (cytoplasm)
   Genes: 1279010.3.2670_36.peg

21. (S)-Malate:FAD oxidoreductase, irreversible
   FAD + L-malate => FADH2 + Oxaloacetate  (cytoplasm)
   Genes: G420_RS0104180 or WP_004250418.1

22. Malate dehydrogenase (ubiquinone 8 as acceptor), EC 1.1.5.4
   L-malate + Ubiquinone-8 => Oxaloacetate + Ubiquinol-8  (cytoplasm)
   Genes: 1279010.3.833_40.peg

23. malic enzyme (NAD), EC 1.1.1.38
   L-malate + NAD+ => CO2 + NADH + Pyruvate  (cytoplasm)
   Genes: WP_017827738.1 or G420_RS0114345

24. succinate dehyrdogenase, EC 1.3.99.1
   FADH2 + Ubiquinone-8 <=> FAD + Ubiquinol-8  (cytoplasm)
   Genes: ((G420_RS0106045 or G420_RS0116375 or WP_004244416.1) and (G420_RS0116370 or G420_RS0106040)) or G420_RS0116385 or G420_RS0116380

Genes: 1279010.3.3183_12.peg, 1279010.3.3184_11.peg, G420_RS0104600, G420_RS0113610, WP_017827691.1, 1279010.3.1197_26.peg, 1279010.3.1198_24.peg, 1279010.3.1199_23.peg, 1279010.3.1200_22.peg, 1279010.3.3186_22.peg, 1279010.3.2670_36.peg, 1279010.3.1276_7.peg, 1279010.3.2384_7.peg, 1279010.3.1408_41.peg, G420_RS0104180, WP_004250418.1, 1279010.3.2311_38.peg, 1279010.3.833_40.peg, WP_017827738.1, G420_RS0114345, WP_017826988.1, G420_RS0100885, 1279010.3.3189.peg, G420_RS0104065, G420_RS0116385, G420_RS0116380, G420_RS0116370, G420_RS0106040, G420_RS0116375, G420_RS0106045, WP_004244416.1, WP_004245412.1, G420_RS0106030, WP_004252782.1, WP_004245411.1, G420_RS0106035, 1279010.3.3187_33.peg, 1279010.3.3188_29.peg, 1279010.3.3181_20.peg, 1279010.3.3182_21.peg